Pyruvate metabolism in Streptococcus pneumoniae GA47033
Subsystem of AGORA2 Streptococcus pneumoniae GA47033, a genome-scale metabolic model of Streptococcus pneumoniae GA47033, version 2.01. It holds 15 reactions and 18 genes.

reaction | equation | compartment | EC | gene rule | PMID
acetaldehyde dehydrogenase (acetylating) | Acetaldehyde + CoA + NAD+ <-> Acetyl-CoA + H+ + NADH | cytosol | 1.2.1.10 | SPAR87_RS10520 | -
Acetyl-CoA:carbon-dioxide ligase (ADP-forming) | Acetyl-CoA + Carboxybiotin-carboxyl-carrier protein -> Holocarboxylase (biotin covalent bound to Lys residue of apoC) + Malonyl-CoA | cytosol | 6.4.1.2 | SPAR87_RS12970 and SPAR87_RS12975 | -
phosphotransacetylase | Acetyl-CoA + phosphate <-> Acetyl phosphate + CoA | cytosol | 2.3.1.8 | SPAR87_RS06235 | -
acetate kinase | Acetate + ATP <-> Acetyl phosphate + ADP | cytosol | 2.7.2.1 | SPAR87_RS10605 | -
alcohol dehydrogenase (glycerol) | D-Glyceraldehyde + H+ + NADH <-> Glycerol + NAD+ | cytosol | 1.1.1.1 | SPAR87_RS12480 or SPAR87_RS10520 or SPAR87_RS09585 | -
Lactaldehyde Dehydrogenase | H2O + (S)-lactaldehyde + NAD+ -> 2 H+ + L-lactate + NADH | cytosol | 1.2.1.22 | SPAR87_RS11375 | -
L-Lactate dehydrogenase, irreversible | 2 Ferricytochrome c + L-lactate -> 2 Ferrocytochrome C + 2 H+ + Pyruvate | cytosol | - | SPAR87_RS06690 | -
pyruvate formate lyase | CoA + Pyruvate -> Acetyl-CoA + Formate | cytosol | 2.3.1.54 | (SPAR87_RS13135 or SPAR87_RS12315) or (SPAR87_RS10265 or SPAR87_RS12285) | -
pyruvate oxidase | H+ + O2 + phosphate + Pyruvate -> Acetyl phosphate + CO2 + Hydrogen peroxide | cytosol | 1.2.3.3 | SPAR87_RS04560 | -
L-Lactate dehydrogenase (ubiquinone) | L-lactate + Ubiquinone-8 -> Pyruvate + Ubiquinol-8 | cytosol | 1.1.2.3 | SPAR87_RS06690 | -
L-Lactate dehydrogenase (menaquinone) | L-lactate + Menaquinone 8 -> Menaquinol 8 + Pyruvate | cytosol | 1.1.2.3 | SPAR87_RS06690 | -
phosphoenolpyruvate carboxylase, reversible | H+ + Oxaloacetate + phosphate <-> CO2 + H2O + Phosphoenolpyruvate | cytosol | 4.1.1.31 | SPAR87_RS06080 | -
Dihydroxyacetone phosphotransferase | glycerone + Phosphoenolpyruvate -> Dihydroxyacetone phosphate + Pyruvate | cytosol | 2.7.1.121 | SPAR87_RS06500 or SPAR87_RS06500 | -
Hydroxyacylglutathione Hydrolase | H2O + (R)-S-lactoylglutathionate(1-) -> Reduced glutathione + H+ + D-lactate | cytosol | 3.1.2.6 | SPAR87_RS08545 | -
Lactoylglutathione Lyase | Reduced glutathione + methylglyoxal -> (R)-S-lactoylglutathionate(1-) | cytosol | 4.4.1.5 | SPAR87_RS05620 | -